Pathway: Two-component system - Rhodococcus opacus B4
KEGG pathway rop02020
Organism: Rhodococcus opacus B4 (Prokaryotes > Bacteria > Actinomycetota > Rhodococcus)
The steps and any description are KEGG's general ones. This genome's genes are matched to them by orthology.
Class: Environmental Information Processing > Signal transduction

[Interactions and regulation (reference wiring, genes placed by orthology)]
ROP_55770 [narL] induces expression of narG, narH, narJ and narI.
Orthophosphate is linked to senX3 (relation type not given).
senX3 activates regX3 by phosphorylation.
regX3 induces expression of pstS and senX3.
Potassium cation activates kdpD.
kdpD activates kdpE by phosphorylation.
kdpE induces expression of kdpA, kdpB and kdpC.
mprB activates mprA by phosphorylation.
mprA induces expression of ROP_56870 [pepD].
CO is linked to devS/ROP_19680 [devS] (relation type not given).
devS/ROP_19680 [devS] activates devR/ROP_19690 [devR] by phosphorylation.
Nitric oxide is linked to devS/ROP_19680 [devS] (relation type not given).
Oxygen is linked to ROP_50600 [prrB] (relation type not given).
ROP_50600 [prrB] activates ROP_50610 [prrA]/ROP_01940 [prrA] by phosphorylation.
mtrB activates mtrA by phosphorylation.
mtrA induces expression of dnaA.
glnD activates glnK.
Oxygen is linked to ROP_25630 [fixL] (relation type not given).

[Genes]
ROP_pROB01-02440: putative phosphodiesterase/alkaline phosphatase [K01113; EC 3.1.3.1]
senX3 (ROP_17410): two-component histidine kinase SenX3 [K07768; EC 2.7.13.3]
regX3 (ROP_17400): two-component response regulator RegX3 [K07776]
pstS (ROP_49440): phosphate ABC transporter phosphate-binding protein [K02040]
pstS (ROP_pROB01-04580): putative phosphate ABC transporter phosphate-binding protein [K02040]
ROP_60390: S1C family peptidase [K04771; EC 3.4.21.107]
kdpD (ROP_09520): turgor pressure sensor kinase KdpD [K07646; EC 2.7.13.3]
kdpE (ROP_09510): turgor pressure transcriptional regulator KdpE [K07667]
kdpA (ROP_09550): potassium-transporting ATPase subunit A [K01546]
kdpB (ROP_09540): potassium-transporting ATPase subunit B [K01547; EC 7.2.2.6]
kdpC (ROP_09530): potassium-transporting ATPase subunit C [K01548]
ROP_31350: hypothetical membrane protein [K07793]
ROP_66610: hypothetical membrane protein [K07793]
ROP_66600: hypothetical membrane protein [K07794]
ROP_66590: hypothetical protein [K07795]
ROP_31370: hypothetical protein [K07795]
ROP_69700: hypothetical membrane protein [K02259; EC 1.17.99.9]
mprB (ROP_56860): two-component histidine kinase MprB [K07653; EC 2.7.13.3]
mprA (ROP_56850): two-component response regulator MprA [K07669]
ROP_56870: S1C family peptidase [K08372; EC 3.4.21.-]
mtrB (ROP_63860): two-component histidine kinase MtrB [K07654; EC 2.7.13.3]
mtrA (ROP_63850): two-component response regulator MtrA [K07670]
dnaA (ROP_34830): chromosomal replication initiator protein DnaA [K02313]
ROP_50600: two-component histidine kinase [K07655; EC 2.7.13.3]
ROP_50610: OmpR family two-component response regulator [K07671]
ROP_01940: putative response regulator [K07671]
mntC (ROP_70570): manganese ABC transporter manganese-binding protein [K11601]
mntA (ROP_70560): manganese ABC transporter ATP-binding protein [K11603; EC 7.2.2.5]
mntB (ROP_70550): manganese ABC transporter permease protein [K11602]
ROP_66180: putative citrate lyase beta chain [K01644; EC 4.1.3.34]
ROP_25980: putative citrate lyase beta chain [K01644; EC 4.1.3.34]
ROP_03060: putative citrate lyase beta chain [K01644; EC 4.1.3.34]
ROP_28160: putative citrate lyase beta chain [K01644; EC 4.1.3.34]
ROP_30990: putative citrate lyase beta chain [K01644; EC 4.1.3.34]
ROP_43720: hypothetical protein [K01644; EC 4.1.3.34]
ROP_53250: putative citrate lyase beta chain [K01644; EC 4.1.3.34]
ROP_60460: putative citrate lyase beta chain [K01644; EC 4.1.3.34]
ROP_28870: putative citrate lyase beta chain [K01644; EC 4.1.3.34]
ROP_61560: putative citrate lyase beta chain [K01644; EC 4.1.3.34]
ROP_pROB01-04860: putative citrate lyase beta chain [K01644; EC 4.1.3.34]
ROP_pROB01-04890: putative citrate lyase beta chain [K01644; EC 4.1.3.34]
ROP_28670: putative citrate lyase beta chain [K01644; EC 4.1.3.34]
ROP_53280: putative citrate lyase beta chain [K01644; EC 4.1.3.34]
ROP_22960: malate dehydrogenase [K00027; EC 1.1.1.38]
ROP_33750: malate dehydrogenase [K00027; EC 1.1.1.38]
ROP_60600: malate dehydrogenase [K00027; EC 1.1.1.38]
ROP_53360: putative 2-hydroxycarboxylate transporter [K11616]
algD (ROP_57960): GDP-mannose 6-dehydrogenase [K00066; EC 1.1.1.132]
ROP_55770: putative NarL family two-component response regulator [K07684]
narG (ROP_67180): putative nitrate reductase alpha subunit [K00370; EC 1.7.5.1, 1.7.99.-]
narH (ROP_67190): nitrate reductase beta subunit [K00371; EC 1.7.5.1, 1.7.99.-]
narI (ROP_67210): nitrate reductase gamma subunit [K00374; EC 1.7.5.1, 1.7.99.-]
narJ (ROP_67200): nitrate reductase accessory protein NarJ [K00373]
devS (ROP_01930): two-component histidine kinase DevS [K07682; EC 2.7.13.3]
ROP_19680: two-component histidine kinase [K07682; EC 2.7.13.3]
devR (ROP_01920): two-component response regulator DevR [K07695]
ROP_19690: NarL family two-component response regulator [K07695]
ROP_42500: hypothetical protein [K02283; EC 7.4.2.8]
ROP_42510: hypothetical membrane protein [K12510]
ROP_pROB01-00550: hypothetical membrane protein [K12511]
glnD (ROP_65840): PII uridylyltransferase [K00990; EC 2.7.7.59]
glnK (ROP_65830): nitrogen regulatory protein PII [K04751]
ROP_14190: putative glutamine synthetase I [K01915; EC 6.3.1.2]
glnA (ROP_08840): glutamine synthetase I [K01915; EC 6.3.1.2]
glnA (ROP_08930): glutamine synthetase I [K01915; EC 6.3.1.2]
ROP_25430: glutamine synthetase [K01915; EC 6.3.1.2]
glnN (ROP_36750): glutamine synthetase III [K01915; EC 6.3.1.2]
ROP_30240: putative glutamine synthetase I [K01915; EC 6.3.1.2]
ROP_37890: putative short-chain fatty acid transporter [K02106]
ROP_18520: putative short-chain fatty acid transporter [K02106]
ROP_46530: hypothetical protein [K00626; EC 2.3.1.9]
pcaF (ROP_10560): putative beta-ketoadipyl-CoA thiolase [K00626; EC 2.3.1.9]
ROP_24610: putative acetyl-CoA acyltransferase [K00626; EC 2.3.1.9]
ROP_37620: acetyl-CoA acetyltransferase [K00626; EC 2.3.1.9]
ROP_47770: putative acetyl-CoA acyltransferase [K00626; EC 2.3.1.9]
ROP_47820: hypothetical protein [K00626; EC 2.3.1.9]
ROP_17880: hypothetical protein [K00626; EC 2.3.1.9]
ROP_11670: acetyl-CoA acetyltransferase [K00626; EC 2.3.1.9]
ROP_71760: putative acetyl-CoA acyltransferase [K00626; EC 2.3.1.9]
ROP_32540: putative acetyl-CoA acyltransferase [K00626; EC 2.3.1.9]
ROP_58770: putative acetyl-CoA acyltransferase [K00626; EC 2.3.1.9]
ROP_59020: putative acetyl-CoA acyltransferase [K00626; EC 2.3.1.9]
ROP_27190: acetyl-CoA acetyltransferase [K00626; EC 2.3.1.9]
ROP_27210: acetyl-CoA acetyltransferase [K00626; EC 2.3.1.9]
ROP_30620: acetyl-CoA acetyltransferase [K00626; EC 2.3.1.9]
ROP_45440: putative acetyl-CoA acyltransferase [K00626; EC 2.3.1.9]
fadA (ROP_52500): acetyl-CoA acyltransferase [K00626; EC 2.3.1.9]
ROP_53020: acetyl-CoA acetyltransferase [K00626; EC 2.3.1.9]
ROP_53920: acetyl-CoA acetyltransferase [K00626; EC 2.3.1.9]
ROP_22440: acetyl-CoA acetyltransferase [K00626; EC 2.3.1.9]
ROP_15540: acetyl-CoA acetyltransferase [K00626; EC 2.3.1.9]
fadA (ROP_41310): acetyl-CoA acyltransferase [K00626; EC 2.3.1.9]
fadA (ROP_25310): acetyl-CoA acyltransferase [K00626; EC 2.3.1.9]
ROP_52980: probable beta-ketoadipyl-CoA thiolase [K00626; EC 2.3.1.9]
dctA (ROP_23040): C4-dicarboxylate transport protein [K11103]
dctA (ROP_48960): C4-dicarboxylate transport protein [K11103]
dctA (ROP_49070): C4-dicarboxylate transport protein [K11103]
ROP_45490: putative NiFe hydrogenase small subunit [K06282; EC 1.12.99.6]
ROP_45500: putative NiFe hydrogenase large subunit [K06281; EC 1.12.99.6]
ROP_25630: putative two-component histidine kinase [K14986; EC 2.7.13.3]
ROP_42310: CRP/FNR family transcriptional regulator [K10914]
glsA (ROP_68270): glutaminase [K01425; EC 3.5.1.2]
cydA (ROP_49300): cytochrome bd-type menaquinol oxidase subunit I [K00425; EC 7.1.1.7]
cydB (ROP_49310): cytochrome bd-type menaquinol oxidase subunit II [K00426; EC 7.1.1.7]
ROP_55240: putative protein-tyrosine-phosphatase [K25307; EC 3.1.3.48]
ROP_12290: putative protein-tyrosine-phosphatase [K25307; EC 3.1.3.48]
ptpA (ROP_09110): protein-tyrosine-phosphatase [K25307; EC 3.1.3.48]
